One subsystem of YT_bin_42_pep (JianfengLiu1/Biohydrogen_GEMs_iMeta), a genome-scale metabolic model of an organism or community that the file does not name: 13 reactions and 10 genes.
The model file names no subsystems; reactions are grouped by the subsystem or pathway that their identifiers have in BiGG, VMH, KEGG or MetaCyc, so a group may be only a fragment of its pathway.

1. Homoserine O trans acetylase, EC 2.3.1.31
   Acetyl-CoA + L-Homoserine <=> O Acetyl L homoserine + Coenzyme A  (cytosol)

2. Metb1 (rev), EC 2.5.1.48
   O Acetyl L homoserine + L-Cysteine <=> Acetate + L-Cystathionine + H+  (cytosol)

3. HCYSS2
   Acetate + H+ + L-Homocysteine + Sulfite + Oxidized thioredoxin => O Acetyl L homoserine + Reduced thioredoxin + Thiosulfate  (cytosol)

4. L-methionine-S-oxide reductase, EC 1.8.4.13, 1.8.4.14
   L-Methionine Sulfoxide + Reduced thioredoxin => H2O + L-Methionine + Oxidized thioredoxin  (cytosol)
   Genes: YT_bin_42_GM000373 or YT_bin_42_GM000500 or YT_bin_42_GM000868 or YT_bin_42_GM000943 or (YT_bin_42_GM000373 and YT_bin_42_GM000868)

5. Methionine adenosyltransferase, EC 2.5.1.6
   ATP + H2O + L-Methionine => S-Adenosyl-L-methionine + Phosphate + Diphosphate  (cytosol)
   Genes: YT_bin_42_GM000238 or YT_bin_42_GM001143

6. Homocysteine S-methyltransferase, EC 2.1.1.10
   S-Adenosyl-L-methionine + L-Homocysteine => S-Adenosyl-L-homocysteine + H+ + L-Methionine  (cytosol)
   Genes: YT_bin_42_GM001091

7. Adenosylhomocysteinase, EC 3.3.1.1
   S-Adenosyl-L-homocysteine + H2O <=> Adenosine + L-Homocysteine  (cytosol)
   Genes: YT_bin_42_GM001225

8. Methionine synthase, EC 2.1.1.13
   5-Methyltetrahydrofolate + L-Homocysteine => H+ + L-Methionine + 5,6,7,8-Tetrahydrofolate  (cytosol)

9. Methionine oxidation (spontaneous)
   Hydrogen peroxide + L-Methionine => H2O + L-Methionine Sulfoxide  (cytosol)
   Genes: none (spontaneous)

10. Methionine oxidation 2 (spontaneous)
   Hydrogen peroxide + L-Methionine => H2O + L-methionine-R-sulfoxide  (cytosol)
   Genes: none (spontaneous)

11. L-methionine-R-sulfoxide reductase, EC 1.8.4.14
   L-methionine-R-sulfoxide + Reduced thioredoxin => H2O + L-Methionine + Oxidized thioredoxin  (cytosol)
   Genes: YT_bin_42_GM000500 or YT_bin_42_GM000868 or YT_bin_42_GM000943

12. MS_1
   L-Homocysteine + 5 Methyltetrahydropteroyltri L glutamate C25H36N8O12 <=> Tetrahydropteroyltri L glutamate C24H34N8O12 + L-Methionine  (cytosol)
   Genes: YT_bin_42_GM001004

13. Cystathionine b-lyase, EC 4.4.1.8
   L-Cystathionine + H2O => L-Homocysteine + Ammonium + Pyruvate  (cytosol)
   Genes: YT_bin_42_GM000208

Genes: YT_bin_42_GM001225, YT_bin_42_GM000208, YT_bin_42_GM001091, YT_bin_42_GM000238, YT_bin_42_GM001143, YT_bin_42_GM000373, YT_bin_42_GM000500, YT_bin_42_GM000868, YT_bin_42_GM000943, YT_bin_42_GM001004

Subsystem: Methionine Metabolism